One subsystem of 1496.1556.PATRIC.KEGGprot.bhi (csbl/cdifficile_diet_interactions), a genome-scale metabolic model of an organism or community that the file does not name: 15 reactions and 23 genes.
The model file names no subsystems; reactions are grouped by the subsystem or pathway that their identifiers have in BiGG, VMH, KEGG or MetaCyc, so a group may be only a fragment of its pathway.
The model names genes by KEGG entries, such as cdf:CD630_14530. These are probably homologs, not this organism's own genes.

1. Dahpsyn-Rxn.N, EC 2.5.1.54, 4.1.2.15
   Phosphoenolpyruvate + D-Erythrose4-phosphate + H2O -> DAHP + Phosphate  (cytosol)
   Genes: cdf:CD630_14530 or cdf:CD630_18320

2. 3-Dehydroquinate-Synthase-Rxn.D, EC 4.2.3.4
   DAHP -> Phosphate + 5-Dehydroquinate  (cytosol)
   Genes: cdf:CD630_18330

3. 3-DEHYDROQUINATE-DEHYDRATASE-RXN, EC 4.2.1.10
   5-Dehydroquinate <-> H2O + 3-Dehydroshikimate  (cytosol)
   Genes: cdf:CD630_22170

4. Shikimate 5-Dehydrogenase, EC 1.1.1.25, 1.1.1.282
   Shikimate + NADP <-> 3-Dehydroshikimate + NADPH + H+  (cytosol)
   Genes: cdf:CD630_27080 or cdf:CD630_18370 or fpla:A4U99_01790 or ptp:RCA23_c30470

5. L-Arogenate hydro-lyase (decarboxylating), EC 4.2.1.51, 4.2.1.91
   Pretyrosine + H+ -> L-Phenylalanine + H2O + CO2  (cytosol)
   Genes: lne:FZC33_18180 or alq:C7Y71_000395 or ful:C4N20_13790 or bbay:A4V04_08065 or fva:FV113G1_16900 or cdf:CD630_18360

6. L-arogenate:2-oxoglutarate aminotransferase, EC 2.6.1.57, 2.6.1.78
   Oxaloacetate + Pretyrosine <-> L-Aspartate + Prephenate  (cytosol)
   Genes: mdv:C5Q96_00430 or cdf:CD630_23820

7. Prephenate Dehydratase, EC 4.2.1.51, 4.2.1.91
   Prephenate + H+ -> Phenylpyruvate + H2O + CO2  (cytosol)
   Genes: lne:FZC33_18180 or alq:C7Y71_000395 or ful:C4N20_13790 or bbay:A4V04_08065 or fva:FV113G1_16900 or cdf:CD630_18360

8. Prephenate Dehydrogenase, EC 1.3.1.12
   NAD + Prephenate -> NADH + CO2 + p-hydroxyphenylpyruvate  (cytosol)
   Genes: cdf:CD630_18390

9. ATP:shikimate 3-phosphotransferase, EC 2.7.1.71
   ATP + Shikimate <-> 3-phosphoshikimate + ADP + H+  (cytosol)
   Genes: cdf:CD630_18380

10. 3-Phosphoshikimate 1-Carboxyvinyltransferase, EC 2.5.1.19
   Phosphoenolpyruvate + 3-phosphoshikimate -> Phosphate + 5-O--1-Carboxyvinyl-3-phosphoshikimate  (cytosol)
   Genes: cdf:CD630_18340

11. Chorismate Synthase, EC 4.2.3.5
   5-O--1-Carboxyvinyl-3-phosphoshikimate -> Phosphate + Chorismate  (cytosol)
   Genes: cdf:CD630_18350

12. ANS, EC 4.1.3.27
   L-Glutamine + Chorismate -> Pyruvate + L-Glutamate + H+ + Anthranilate  (cytosol)
   Genes: bba:Bd0234 or sen:SACE_5354

13. ANPRT, EC 2.4.2.18
   Anthranilate + PRPP -> N-5-phosphoribosyl-anthranilate + PPi + H+  (cytosol)
   Genes: daa:AKL17_1428

14. Chorismate Pyruvate-Lyase (Amino-Accepting; Anthranilate-Forming), EC 4.1.3.27
   NH3 + Chorismate -> H2O + Pyruvate + H+ + Anthranilate  (cytosol)
   Genes: bba:Bd0234 or sen:SACE_5354

15. Chorismate Mutase, EC 5.4.99.5
   Chorismate -> Prephenate  (cytosol)
   Genes: cdf:CD630_18360

Subsystem: Phenylalanine, tyrosine and tryptophan biosynthesis